One subsystem of akk_GCF_000020225.1 (Zhangjyfree/fast-mic-manuscript), a genome-scale metabolic model of an organism or community that the file does not name: 59 reactions and 6 genes.

1. 6-Carboxyhexanoyl-CoA:L-alanine C-carboxyhexanoyltransferase (decarboxylating), EC 2.3.1.47
   H+ + L-Alanine + Pimeloyl-CoA → CO2 + CoA + 8-Amino-7-oxononanoate  (cytosol)
   Genes: NC_010655_1_1393 or NC_010655_1_80
   KEGG R03210; MetaNetX MNXR95854

2. Dodecanoyl-[acyl-carrier protein]:malonyl-CoA C-acyltransferase(decarboxylating, oxoacyl- and enoyl-reducing), EC 2.3.1.85, 2.3.1.86
   H+ + NADH + (2E)-Dodecenoyl-[acp] → NAD + Dodecanoyl-ACP  (cytosol)
   Genes: NC_010655_1_1509 or NC_010655_1_1645 or NC_010655_1_635
   KEGG R04724; MetaNetX MNXR109080

3. (3R)-3-Hydroxybutanoyl-[acyl-carrier-protein] hydro-lyase, EC 4.2.1.59
   (R)-3-Hydroxybutanoyl-[acyl-carrier protein] → H2O + But-2-enoyl-[acyl-carrier protein]  (cytosol)
   Genes: NC_010655_1_1928
   KEGG R04428; MetaNetX MNXR94886

4. Butyryl-[acyl-carrier protein]:malonyl-CoA C-acyltransferase(decarboxylating, oxoacyl- and enoyl-reducing), EC 2.3.1.85, 2.3.1.86
   H+ + NADH + But-2-enoyl-[acyl-carrier protein] → NAD + Butyryl-ACP  (cytosol)
   Genes: NC_010655_1_1509 or NC_010655_1_1645 or NC_010655_1_635
   KEGG R04429; MetaNetX MNXR108883

5. 3-hydroxyacyl-[acyl-carrier-protein] dehydratase (n-C4:0), EC 4.2.1.59
   (R)-3-Hydroxyacyl-[acyl-carrier protein] ⇌ H2O + But-2-enoyl-[acyl-carrier protein]  (cytosol)
   Genes: NC_010655_1_1928

6. (3R)-3-Hydroxybutanoyl-[acyl-carrier-protein] hydro-lyase, EC 2.3.1.85, 2.3.1.86
   D-3-Hydroxyhexanoyl-[acp] ⇌ H2O + (2E)-Hexenoyl-[acp]  (cytosol)
   Genes: NC_010655_1_1509 or NC_010655_1_1928 or NC_010655_1_635
   KEGG R04954; MetaNetX MNXR94887

7. Hexanoyl-[acyl-carrier protein]:malonyl-CoA C-acyltransferase(decarboxylating, oxoacyl- and enoyl-reducing), EC 2.3.1.85, 2.3.1.86
   H+ + NADH + (2E)-Hexenoyl-[acp] → NAD + Hexanoyl-ACP  (cytosol)
   Genes: NC_010655_1_1509 or NC_010655_1_1645 or NC_010655_1_635
   KEGG R04955; MetaNetX MNXR109246

8. (3R)-3-Hydroxypalmitoyl-[acyl-carrier-protein] hydro-lyase, EC 2.3.1.85, 2.3.1.86
   R-3-hydroxypalmitoyl-acyl-carrierprotein- ⇌ H2O + (2E)-Hexadecenoyl-[acp]  (cytosol)
   Genes: NC_010655_1_1509 or NC_010655_1_1928 or NC_010655_1_635
   KEGG R04544; MetaNetX MNXR94881

9. Hexadecanoyl-[acyl-carrier protein]:malonyl-CoA C-acyltransferase(decarboxylating, oxoacyl- and enoyl-reducing), EC 2.3.1.85, 2.3.1.86
   H+ + NADH + (2E)-Hexadecenoyl-[acp] → NAD + hexadecanoyl-acp  (cytosol)
   Genes: NC_010655_1_1509 or NC_010655_1_1645 or NC_010655_1_635
   KEGG R04969; MetaNetX MNXR109258

10. trans hexadecenoyl-[acp] reductase, EC 1.3.1.9
   H+ + NADH + (2E)-Hexadecenoyl-[acp] → NAD + Palmitoyl-ACP  (cytosol)
   Genes: NC_010655_1_1645

11. (3R)-3-Hydroxybutanoyl-[acyl-carrier-protein] hydro-lyase, EC 2.3.1.85, 2.3.1.86
   (R)-3-Hydroxyoctanoyl-[acyl-carrier protein] → H2O + (2E)-Octenoyl-[acp]  (cytosol)
   Genes: NC_010655_1_1509 or NC_010655_1_1928 or NC_010655_1_635
   KEGG R04537; MetaNetX MNXR94888

12. Octanoyl-[acyl-carrier protein]:malonyl-CoA C-acyltransferase(decarboxylating, oxoacyl- and enoyl-reducing), EC 2.3.1.85, 2.3.1.86
   H+ + NADH + (2E)-Octenoyl-[acp] → NAD + Octanoyl-ACP  (cytosol)
   Genes: NC_010655_1_1509 or NC_010655_1_1645 or NC_010655_1_635
   KEGG R04958; MetaNetX MNXR109249

13. (3R)-3-Hydroxypalmitoyl-[acyl-carrier-protein] hydro-lyase, EC 2.3.1.85, 2.3.1.86
   HMA ⇌ H2O + (2E)-Tetradecenoyl-[acp]  (cytosol)
   Genes: NC_010655_1_1509 or NC_010655_1_1928 or NC_010655_1_635
   KEGG R04568; MetaNetX MNXR94879

14. Tetradecanoyl-[acyl-carrier protein]:malonyl-CoA C-acyltransferase(decarboxylating, oxoacyl- and enoyl-reducing), EC 2.3.1.85, 2.3.1.86
   H+ + NADH + (2E)-Tetradecenoyl-[acp] → NAD + Myristoyl-ACP  (cytosol)
   Genes: NC_010655_1_1509 or NC_010655_1_1645 or NC_010655_1_635
   KEGG R04966; MetaNetX MNXR109255

15. (3R)-3-Hydroxypalmitoyl-[acyl-carrier-protein]:NADP+ oxidoreductase, EC 2.3.1.85, 2.3.1.86
   NADP + R-3-hydroxypalmitoyl-acyl-carrierprotein- ⇌ H+ + NADPH + 3-oxohexadecanoyl-acp  (cytosol)
   Genes: NC_010655_1_1509 or NC_010655_1_635
   KEGG R04543; MetaNetX MNXR94946

16. (3R)-3-Hydroxyhexanoyl-[acyl-carrier-protein]:NADP+ oxidoreductase, EC 2.3.1.85, 2.3.1.86
   NADP + D-3-Hydroxyhexanoyl-[acp] ⇌ H+ + NADPH + 3-Oxohexanoyl-[acp]  (cytosol)
   Genes: NC_010655_1_1509 or NC_010655_1_635
   KEGG R04953; MetaNetX MNXR94952

17. (3R)-3-Hydroxydecanoyl-[acyl-carrier-protein]:NADP+ oxidoreductase, EC 2.3.1.85, 2.3.1.86
   H+ + NADPH + 3-oxodecanoyl-acp → NADP + (R)-3-Hydroxydecanoyl-[acyl-carrier protein]  (cytosol)
   Genes: NC_010655_1_1509 or NC_010655_1_635
   KEGG R04534; MetaNetX MNXR94941

18. (3R)-3-Hydroxybutanoyl-[acyl-carrier-protein] hydro-lyase, EC 2.3.1.85, 2.3.1.86
   (R)-3-Hydroxydecanoyl-[acyl-carrier protein] ⇌ H2O + (2E)-Decenoyl-[acp]  (cytosol)
   Genes: NC_010655_1_1509 or NC_010655_1_1928 or NC_010655_1_635
   KEGG R04535; MetaNetX MNXR94876

19. Decanoyl-[acyl-carrier protein]:malonyl-CoA C-acyltransferase(decarboxylating, oxoacyl- and enoyl-reducing), EC 2.3.1.85, 2.3.1.86
   H+ + NADH + (2E)-Decenoyl-[acp] → NAD + Decanoyl-ACP  (cytosol)
   Genes: NC_010655_1_1509 or NC_010655_1_1645 or NC_010655_1_635
   KEGG R04961; MetaNetX MNXR109252

20. (3R)-3-Hydroxybutanoyl-[acyl-carrier protein]:NADP+ oxidoreductase, EC 2.3.1.85, 2.3.1.86
   NADP + (R)-3-Hydroxybutanoyl-[acyl-carrier protein] ⇌ H+ + NADPH + Acetoacetyl-ACP  (cytosol)
   Genes: NC_010655_1_1509 or NC_010655_1_635
   KEGG R04533; MetaNetX MNXR94951

21. (3R)-3-Hydroxydodecanoyl-[acyl-carrier-protein]:NADP+ oxidoreductase, EC 2.3.1.85, 2.3.1.86
   NADP + D-3-Hydroxydodecanoyl-[acp] ⇌ H+ + NADPH + 3-oxododecanoyl-acp  (cytosol)
   Genes: NC_010655_1_1509 or NC_010655_1_635
   KEGG R04964; MetaNetX MNXR94942

22. (3R)-3-Hydroxyoctanoyl-[acyl-carrier-protein]:NADP+ oxidoreductase, EC 2.3.1.85, 2.3.1.86
   NADP + (R)-3-Hydroxyoctanoyl-[acyl-carrier protein] ⇌ H+ + NADPH + 3-oxooctanoyl-acp  (cytosol)
   Genes: NC_010655_1_1509 or NC_010655_1_635
   KEGG R04536; MetaNetX MNXR94953

23. (3R)-3-Hydroxytetradecanoyl-[acyl-carrier-protein]:NADP+ oxidoreductase, EC 2.3.1.85, 2.3.1.86
   NADP + HMA ⇌ H+ + NADPH + 3-oxotetradecanoyl-acp  (cytosol)
   Genes: NC_010655_1_1509 or NC_010655_1_635
   KEGG R04566; MetaNetX MNXR94944

24. 4-methyl-3-oxo-hexanoyl-ACP:NADP+ oxidoreductase, EC 1.1.1.100
   H+ + NADPH + 4-methyl-3-oxo-hexanoyl-ACP ⇌ NADP + 4-methyl-3-hydroxy-hexanoyl-ACP  (cytosol)

25. 6-methyl-3-oxo-octanoyl-ACP:NADP+ oxidoreductase, EC 1.1.1.100
   H+ + NADPH + 6-methyl-3-oxo-octanoyl-ACP ⇌ NADP + 6-methyl-3-hydroxy-octanoyl-ACP  (cytosol)

26. 8-methyl-3-oxo-decanoyl-ACP:NADP+ oxidoreductase, EC 1.1.1.100
   H+ + NADPH + 8-methyl-3-oxo-decanoyl-ACP ⇌ NADP + 8-methyl-3-hydroxy-decanoyl-ACP  (cytosol)

27. 10-methyl-3-oxo-dodecanoyl-ACP:NADP+ oxidoreductase, EC 1.1.1.100
   H+ + NADPH + 10-methyl-3-oxo-dodecanoyl-ACP ⇌ NADP + 10-methyl-3-hydroxy-dodecanoyl-ACP  (cytosol)

28. 12-methyl-3-oxo-tetra-decanoyl-ACP:NADP+ oxidoreductase, EC 1.1.1.100
   H+ + NADPH + 12-methyl-3-oxo-tetra-decanoyl-ACP ⇌ NADP + 12-methyl-3-hydroxy-tetra-decanoyl-ACP  (cytosol)

29. 14-methyl-3-oxo-hexa-decanoyl-ACP:NADP+ oxidoreductase, EC 1.1.1.100
   H+ + NADPH + 14-methyl-3-oxo-hexa-decanoyl-ACP ⇌ NADP + 14-methyl-3-hydroxy-hexa-decanoyl-ACP  (cytosol)

30. 5-methyl-3-oxo-hexanoyl-ACP:NADP+ oxidoreductase, EC 1.1.1.100
   H+ + NADPH + 5-methyl-3-oxo-hexanoyl-ACP ⇌ NADP + 5-methyl-3-hydroxy-hexanoyl-ACP  (cytosol)

31. 7-methyl-3-oxo-octanoyl-ACP:NADP+ oxidoreductase, EC 1.1.1.100
   H+ + NADPH + 7-methyl-3-oxo-octanoyl-ACP ⇌ NADP + 7-methyl-3-hydroxy-octanoyl-ACP  (cytosol)

32. 9-methyl-3-oxo-decanoyl-ACP:NADP+ oxidoreductase, EC 1.1.1.100
   H+ + NADPH + 9-methyl-3-oxo-decanoyl-ACP ⇌ NADP + 9-methyl-3-hydroxy-decanoyl-ACP  (cytosol)

33. 11-methyl-3-oxo-dodecanoyl-ACP:NADP+ oxidoreductase, EC 1.1.1.100
   H+ + NADPH + 11-methyl-3-oxo-dodecanoyl-ACP ⇌ NADP + 11-methyl-3-hydroxy-dodecanoyl-ACP  (cytosol)

34. 13-methyl-3-oxo-tetra-decanoyl-ACP:NADP+ oxidoreductase, EC 1.1.1.100
   H+ + NADPH + 13-methyl-3-oxo-tetra-decanoyl-ACP ⇌ NADP + 13-methyl-3-hydroxy-tetra-decanoyl-ACP  (cytosol)

35. 15-methyl-3-oxo-hexa-decanoyl-ACP:NADP+ oxidoreductase, EC 1.1.1.100
   H+ + NADPH + 15-methyl-3-oxo-hexa-decanoyl-ACP ⇌ NADP + 15-methyl-3-hydroxy-hexa-decanoyl-ACP  (cytosol)

36. 4-methyl-3-oxo-pentanoyl-ACP:NADP+ oxidoreductase, EC 1.1.1.100
   H+ + NADPH + 4-methyl-3-oxo-pentanoyl-ACP ⇌ NADP + 4-methyl-3-hydroxy-pentanoyl-ACP  (cytosol)

37. 6-methyl-3-oxo-heptanoyl-ACP:NADP+ oxidoreductase, EC 1.1.1.100
   H+ + NADPH + 6-methyl-3-oxo-heptanoyl-ACP ⇌ NADP + 6-methyl-3-hydroxy-heptanoyl-ACP  (cytosol)

38. 8-methyl-3-oxo-nonanoyl-ACP:NADP+ oxidoreductase, EC 1.1.1.100
   H+ + NADPH + 8-methyl-3-oxo-nonanoyl-ACP ⇌ NADP + 8-methyl-3-hydroxy-nonanoyl-ACP  (cytosol)

39. 10-methyl-3-oxo-undecanoyl-ACP:NADP+ oxidoreductase, EC 1.1.1.100
   H+ + NADPH + 10-methyl-3-oxo-undecanoyl-ACP ⇌ NADP + 10-methyl-3-hydroxy-undecanoyl-ACP  (cytosol)

40. 12-methyl-3-oxo-tridecanoyl-ACP:NADP+ oxidoreductase, EC 1.1.1.100
   H+ + NADPH + 12-methyl-3-oxo-tridecanoyl-ACP ⇌ NADP + 12-methyl-3-hydroxy-tridecanoyl-ACP  (cytosol)

41. 14-methyl-3-oxo-pentadecanoyl-ACP:NADP+ oxidoreductase, EC 1.1.1.100
   H+ + NADPH + 14-methyl-3-oxo-pentadecanoyl-ACP ⇌ NADP + 14-methyl-3-hydroxy-pentadecanoyl-ACP  (cytosol)

42. 3-Hydroxyoctodecanoyl-ACP:NADP+ oxidoreductase, EC 1.1.1.100
   H+ + NADPH + 3-Oxooctodecanoyl-ACP ⇌ NADP + 3-Hydroxyoctodecanoyl-ACP  (cytosol)

43. acyl-[acyl-carrier-protein]:NAD+ oxidoreductase, EC 1.3.1.9
   H+ + NADH + trans-2,3-Dehydroacyl-[acyl-carrier protein] → NAD + Acyl-[acyl-carrier protein]  (cytosol)
   Genes: NC_010655_1_1645
   KEGG R01403; MetaNetX MNXR106970

44. (3R)-3-Hydroxypalmitoyl-[acyl-carrier protein] hydro-lyase, EC 4.2.1.59
   R-3-hydroxypalmitoyl-acyl-carrierprotein- ⇌ H2O + 2-Hexadecenoyl-[acyl-carrier protein]  (cytosol)
   Genes: NC_010655_1_1928

45. rxn07579, EC 1.3.1.9
   H+ + NADH + (2E)-Octadecenoyl-[acp] → NAD + Stearoyl-[acyl-carrier protein]  (cytosol)
   Genes: NC_010655_1_1645
   KEGG R07765; MetaNetX MNXR111353

46. 3-oxoacyl-[acyl-carrier-protein] reductase (n-C12:1), EC 1.1.1.100
   H+ + NADPH + 3-oxo-cis-dodec-5-enoyl-[acyl-carrier protein] ⇌ NADP + (R)-3-hydroxy-cis-dodec-5-enoyl-[acyl-carrier protein]  (cytosol)

47. 3-hydroxyacyl-[acyl-carrier-protein] dehydratase (n-C12:1), EC 4.2.1.59
   (R)-3-hydroxy-cis-dodec-5-enoyl-[acyl-carrier protein] → H2O + trans-3-cis-5-dodecenoyl-[acyl-carrier protein]  (cytosol)
   Genes: NC_010655_1_1928

48. enoyl-[acyl-carrier-protein] reductase (NADH) (n-C12:1), EC 1.3.1.9
   H+ + NADH + trans-3-cis-5-dodecenoyl-[acyl-carrier protein] ⇌ NAD + cis-dodec-5-enoyl-[acyl-carrier protein]  (cytosol)
   Genes: NC_010655_1_1645

49. 3-oxoacyl-[acyl-carrier-protein] reductase (n-C14:1), EC 1.1.1.100
   H+ + NADPH + 3-oxo-cis-myristol-7-eoyl-[acyl-carrier protein] ⇌ NADP + (R)-3-hydroxy-cis-myristol-7-eoyl-[acyl-carrier protein]  (cytosol)

50. 3-hydroxyacyl-[acyl-carrier-protein] dehydratase (n-C14:1), EC 4.2.1.59
   (R)-3-hydroxy-cis-myristol-7-eoyl-[acyl-carrier protein] → H2O + trans-3-cis-7-myristoleoyl-[acyl-carrier protein]  (cytosol)
   Genes: NC_010655_1_1928

51. enoyl-[acyl-carrier-protein] reductase (NADH) (n-C14:1), EC 1.3.1.9
   H+ + NADH + trans-3-cis-7-myristoleoyl-[acyl-carrier protein] ⇌ NAD + Tetradecenoyl-ACP  (cytosol)
   Genes: NC_010655_1_1645

52. 3-oxoacyl-[acyl-carrier-protein] reductase (n-C16:1), EC 1.1.1.100
   H+ + NADPH + 3-oxo-cis-palm-9-eoyl-[acyl-carrier protein] ⇌ NADP + (R)-3-hydroxy-cis-palm-9-eoyl-[acyl-carrier protein]  (cytosol)

53. 3-hydroxyacyl-[acyl-carrier-protein] dehydratase (n-C16:1), EC 4.2.1.59
   (R)-3-hydroxy-cis-palm-9-eoyl-[acyl-carrier protein] → H2O + trans-3-cis-9-palmitoleoyl-[acyl-carrier protein]  (cytosol)
   Genes: NC_010655_1_1928

54. enoyl-[acyl-carrier-protein] reductase (NADH) (n-C16:1), EC 1.3.1.9
   H+ + NADH + trans-3-cis-9-palmitoleoyl-[acyl-carrier protein] ⇌ NAD + Hexadecenoyl-ACP  (cytosol)
   Genes: NC_010655_1_1645

55. 3-oxoacyl-[acyl-carrier-protein] reductase (n-C18:0), EC 1.1.1.100
   H+ + NADPH + 3-Oxooctadecanoyl-[acyl-carrier protein] ⇌ NADP + R-3-Hydroxyoctadecanoyl-acyl-carrierprotein-  (cytosol)

56. 3-hydroxyacyl-[acyl-carrier-protein] dehydratase (n-C18:0), EC 4.2.1.59
   R-3-Hydroxyoctadecanoyl-acyl-carrierprotein- → H2O + trans-octadec-2-enoyl-[acyl-carrier protein]  (cytosol)
   Genes: NC_010655_1_1928
   KEGG R07764; MetaNetX MNXR94883

57. 3-oxoacyl-[acyl-carrier-protein] reductase (n-C18:1), EC 1.1.1.100
   H+ + NADPH + 3-oxo-cis-vacc-11-enoyl-[acyl-carrier protein] ⇌ NADP + (R)-3-hydroxy-cis-vacc-11-enoyl-[acyl-carrier protein]  (cytosol)

58. 3-hydroxyacyl-[acyl-carrier-protein] dehydratase (n-C18:1), EC 4.2.1.59
   (R)-3-hydroxy-cis-vacc-11-enoyl-[acyl-carrier protein] → H2O + trans-3-cis-11-vacceoyl-[acyl-carrier protein]  (cytosol)
   Genes: NC_010655_1_1928

59. enoyl-[acyl-carrier-protein] reductase (NADH) (n-C18:1), EC 1.3.1.9
   H+ + NADH + trans-3-cis-11-vacceoyl-[acyl-carrier protein] ⇌ NAD + Octadecenoyl-ACP  (cytosol)
   Genes: NC_010655_1_1645

Genes: NC_010655_1_1393, NC_010655_1_80, NC_010655_1_1509, NC_010655_1_1645, NC_010655_1_635, NC_010655_1_1928

Subsystem: 8-amino-7-oxononanoate biosynthesis IV